De Novo Triacylglycerol Biosynthesis TG(i-20:0/21:0/i-17:0) (SMP0163942)

Organism: Bos taurus
Category: Metabolite Pathway / Metabolic
Propagated by homology from SMP0040150

Summary:
A triglyceride (TG, triacylglycerol, TAG, or triacylglyceride) is an ester derived from glycerol and three fatty acids. Triglycerides are the main constituents of body fat in humans and other animals, as well as vegetable fat. They are also present in the blood to enable the bidirectional transference of adipose fat and blood glucose from the liver, and are a major component of human skin oils. (Wikipedia) De novo biosynthesis of triglycerides is also known as the phosphatidic acid pathway, and it is mainly associated with the liver and adipose tissue. All membrane-localized enzymes are coloured dark green in the image. First, dihydroxyacetone phosphate (or glycerone phosphate) from glycolysis is used by the cytosolic enzyme glycerol-3-phosphate dehydrogenase [NAD(+)] to synthesize sn-glycerol 3-phosphate. Second, the mitochondrial outer membrane enzyme glycerol-3-phosphate acyltransferase esterifies an acyl-group to the sn-1 position of sn-glycerol 3-phosphate to form 1-acyl-sn-glycerol 3-phosphate (lysophosphatidic acid or LPA). The next three steps are localized to the endoplasmic reticulum membrane. The enzyme 1-acyl-sn-glycerol-3-phosphate acyltransferase converts LPA into phosphatidic acid (1,2-diacyl-sn-glycerol 3-phosphate) by esterifying an acyl-group to the sn-2 position of the glycerol backbone. Next, magnesium-dependent phosphatidate phosphatase catalyzes the conversion of phosphatidic acid into diacylglycerol. Last, the enzyme diacylglycerol O-acyltransferase synthesizes triacylglycerol from diacylglycerol and a fatty acyl-CoA.

Proteins:
Glycerol-3-phosphate dehydrogenase [NAD(+)], cytoplasmic (GPD1, Q5EA88)

Metabolites:
Coenzyme A; DG(i-20:0/21:0/0:0); Dihydroxyacetone phosphate; Glycerol 3-phosphate; Heneicosanoyl-CoA; Hydrogen Ion; Isoeicosanoyl-CoA; Isoheptadecanoyl-CoA; LysoPA(i-20:0/0:0); NAD; NADH; PA(i-20:0/21:0); Phosphate; TG(i-20:0/21:0/i-17:0); Water

Reactions among these elements:
1. Dihydroxyacetone phosphate + NADH => Glycerol 3-phosphate + NAD; enzyme: Glycerol-3-phosphate dehydrogenase [NAD(+)], cytoplasmic (GPD1)
2. Isoeicosanoyl-CoA + Glycerol 3-phosphate => Coenzyme A + LysoPA(i-20:0/0:0); enzyme: Glycerol-3-phosphate acyltransferase (GNPAT)
3. LysoPA(i-20:0/0:0) + Heneicosanoyl-CoA => Coenzyme A + PA(i-20:0/21:0); enzyme: 1-Acyl-sn-glycerol-3-phosphate acyltransferase
4. PA(i-20:0/21:0) + Water => DG(i-20:0/21:0/0:0) + Phosphate; enzyme: Phosphatidate phosphatase
5. DG(i-20:0/21:0/0:0) + Isoheptadecanoyl-CoA => TG(i-20:0/21:0/i-17:0) + Coenzyme A; enzyme: Diacylglycerol O-acyltransferase

References:
PMID 16305752, PMID 16276094, PMID 11860120, PMID 19393038, PMID 11827942, PMID 12077321